allantoin degradation to ureidoglycolate II (ammonia producing) in an organism or community that the file does not name
Subsystem of gapseq_com (YunliEricHsieh/IMIC), a genome-scale metabolic model of an organism or community that the file does not name. It holds 3 reactions and 3 genes.
The model file names no subsystems; reactions are grouped by the subsystem or pathway that their identifiers have in BiGG, VMH, KEGG or MetaCyc, so a group may be only a fragment of its pathway.

reaction | equation | compartment | EC | gene rule | PMID
Allantoin amidohydrolase | Allantoin-c0 + H2O-c0 => Allantoate-c0 | c 8 | - | HLX50_21315 | -
Allantoin amidohydrolase | (R)-Allantoin-c0 + H2O-c0 => Allantoate-c0 | c 8 | - | HLX50_09390 | -
(S)(+)-Allantoin amidohydrolase | (S)(+)-Allantoin-c0 + H2O-c0 => Allantoate-c0 | c 8 | - | HLX50_22215 | -